A KEGG organism pathway
Organism: Vibrio sinaloensis (Prokaryotes > Bacteria > other Gammaproteobacteria > Vibrio)
Genes are placed on KEGG's reference pathway by orthology. The organism may not use every step.
Only part of this genome's gene assignments is listed here. (part 8 of 8)

## Further reactions
  N-Acetyl-D-glucosamine 6-phosphate <=> N-Acetylmuramic acid 6-phosphate. (R)-Lactate + N-Acetyl-D-glucosamine 6-phosphate <=> N-Acetylmuramic acid 6-phosphate + H2O (R08555, EC 4.2.1.126). Catalysed by N-acetylmuramic acid 6-phosphate etherase: murQ (MTO69_10975).
  Lactosylceramide <=> Globotriaosylceramide. H2O + Globotriaosylceramide <=> D-Galactose + Lactosylceramide (R05961, EC 3.2.1.22). Catalysed by alpha-galactosidase: MTO69_08635, MTO69_10630.
  Globotriaosylceramide <=> Globoside. H2O + Globoside <=> N-Acetyl-D-galactosamine + Globotriaosylceramide (R05963, EC 3.2.1.52). Catalysed by hexosaminidase: MTO69_09830, MTO69_11265.
  GM3 <=> GM2. GM2 + H2O <=> GM3 + N-Acetyl-D-galactosamine (R06004, EC 3.2.1.52). Catalysed by hexosaminidase: MTO69_09830, MTO69_11265.
  CDP-diacylglycerol <=> Phosphatidylglycerophosphate. CDP-diacylglycerol + sn-Glycerol 3-phosphate <=> CMP + Phosphatidylglycerophosphate (R01801, EC 2.7.8.5). Catalysed by CDP-diacylglycerol---glycerol-3-phosphate 3-phosphatidyltransferase: pgsA (MTO69_07850).
  Phosphatidylglycerophosphate <=> Phosphatidylglycerol. Phosphatidylglycerophosphate + H2O <=> Phosphatidylglycerol + Orthophosphate (R02029, EC 3.1.3.27). Catalysed by phosphatidylglycerophosphatase A: pgpA (MTO69_03095); phosphatidylglycerophosphatase B: MTO69_16740.
  Cardiolipin <=> Phosphatidylglycerol. 2 Phosphatidylglycerol <=> Cardiolipin + Glycerol (R07390, EC 2.7.8.-). Catalysed by cardiolipin synthase A/B: cls (MTO69_08020).
  D-Glucose 6-phosphate <=> D-Fructose 6-phosphate (R00771, EC 5.3.1.9). Catalysed by glucose-6-phosphate isomerase: pgi.
  Lactosylceramide <=> Glucosylceramide. Lactosylceramide + H2O <=> Glucosylceramide + D-Galactose (R03355, EC 3.2.1.23). Catalysed by beta-galactosidase: MTO69_10635.
  Lactosylceramide sulfate <=> Gangliotriaosylceramide-II3 sulfate. Gangliotriaosylceramide-II3 sulfate + H2O <=> Lactosylceramide sulfate + N-Acetyl-D-galactosamine (R12963, EC 3.2.1.52). Catalysed by hexosaminidase: MTO69_09830, MTO69_11265.
  Glutathione <=> Cys-Gly. Glutathione + H2O <=> Cys-Gly + L-Glutamate (R00494, EC 3.4.19.13). Catalysed by gamma-glutamyltranspeptidase / glutathione hydrolase: MTO69_16345.
  Cys-Gly <=> Glycine + L-Cysteine. Cys-Gly + H2O <=> L-Cysteine + Glycine (R00899, EC 3.4.11.1, 3.4.11.2, 3.4.11.23). Catalysed by leucyl aminopeptidase: pepA (MTO69_01890); aminopeptidase N: pepN (MTO69_07055); PepB aminopeptidase: pepB (MTO69_10780).
  Glutathione <=> (5-L-Glutamyl)-L-amino acid. Glutathione + L-Amino acid <=> Cys-Gly + (5-L-Glutamyl)-L-amino acid (R01262, EC 2.3.2.2). Catalysed by gamma-glutamyltranspeptidase / glutathione hydrolase: MTO69_16345.
  Glutathione <=> R-S-Glutathione. RX + Glutathione <=> Halide + R-S-Glutathione (R03522, EC 2.5.1.18). Catalysed by glutathione S-transferase: MTO69_18450.
  R-S-Glutathione <=> R-S-Cysteinylglycine. R-S-Glutathione + H2O <=> R-S-Cysteinylglycine + L-Glutamate (R03916, EC 2.3.2.2). Catalysed by gamma-glutamyltranspeptidase / glutathione hydrolase: MTO69_16345.
  R-S-Cysteinylglycine <=> S-Substituted L-cysteine. R-S-Cysteinylglycine + H2O <=> S-Substituted L-cysteine + Glycine (R04951, EC 3.4.11.1, 3.4.11.2, 3.4.11.23). Catalysed by leucyl aminopeptidase: pepA; aminopeptidase N: pepN; PepB aminopeptidase: pepB.
  Glutathione disulfide <=> Glutathione. 2 Glutathione + NADP+ <=> Glutathione disulfide + NADPH + H+ (R00115, EC 1.8.1.7). Catalysed by glutathione reductase (NADPH): gorA (MTO69_13145).
  Glutathione disulfide <=> Glutathione. 2 Glutathione + ROOH <=> Glutathione disulfide + H2O + ROH (R12578, EC 1.11.1.27). Catalysed by glutathione-dependent peroxiredoxin: MTO69_01010; glutaredoxin/glutathione-dependent peroxiredoxin: MTO69_18305.
  Pyridoxal <=> Pyridoxal phosphate. Pyridoxal phosphate + H2O <=> Pyridoxal + Orthophosphate (R00173, EC 3.1.3.74). Catalysed by sugar-phosphatase / pyridoxal phosphatase: MTO69_12890.
  4-Hydroxy-2-oxoglutarate <=> Glyoxylate. 4-Hydroxy-2-oxoglutarate <=> Pyruvate + Glyoxylate (R00470, EC 4.1.3.42). Catalysed by 2-dehydro-3-deoxyphosphogluconate aldolase / (4S)-4-hydroxy-2-oxoglutarate aldolase: MTO69_14705.
  L-Asparagine <=> L-Aspartate. L-Asparagine + H2O <=> L-Aspartate + Ammonia (R00485, EC 3.5.1.1). Catalysed by L-asparaginase: ansA (MTO69_04520); L-asparaginase / beta-aspartyl-peptidase: MTO69_12365.
  L-Asparagine <=> L-Aspartate. ATP + L-Aspartate + L-Glutamine + H2O <=> AMP + Diphosphate + L-Asparagine + L-Glutamate (R00578, EC 6.3.5.4). Catalysed by asparagine synthase (glutamine-hydrolysing): asnB (MTO69_09820).
  ITP <=> IDP. ITP + H2O <=> IDP + Orthophosphate (R00719, EC 3.6.1.73). Catalysed by inosine/xanthosine triphosphatase: yjjX (MTO69_10915).
  ITP <=> IMP. ITP + H2O <=> IMP + Diphosphate (R00720, EC 3.6.1.66). Catalysed by XTP/dITP diphosphohydrolase: MTO69_11850; nucleoside triphosphate diphosphatase: mazG.
  ITP <=> IDP. ATP + IDP <=> ADP + ITP (R00722, EC 2.7.4.6). Catalysed by nucleoside-diphosphate kinase: ndk.
  Ethanol <=> Acetaldehyde. Ethanol + NAD+ <=> Acetaldehyde + NADH + H+ (R00754, EC 1.1.1.1). Catalysed by S-(hydroxymethyl)glutathione dehydrogenase / alcohol dehydrogenase: MTO69_09920; acetaldehyde dehydrogenase / alcohol dehydrogenase: adhE; alcohol dehydrogenase: yiaY.
  D-Ribose <=> D-Ribose 5-phosphate. ATP + D-Ribose <=> ADP + D-Ribose 5-phosphate (R01051, EC 2.7.1.15). Catalysed by ribokinase: rbsK (MTO69_17750).
  ADP-ribose <=> D-Ribose 5-phosphate. ADP-ribose + H2O <=> AMP + D-Ribose 5-phosphate (R01054, EC 3.6.1.13, 3.6.1.-). Catalysed by ADP-ribose diphosphatase: nudF (MTO69_02555), MTO69_15025; ADP compounds hydrolase: nudE (MTO69_00455).
  Histamine <=> L-Histidine. L-Histidine <=> Histamine + CO2 (R01167, EC 4.1.1.22). Catalysed by histidine decarboxylase: MTO69_05815.
  Butanal <=> Butanoyl-CoA. Butanal + CoA + NAD+ <=> Butanoyl-CoA + NADH + H+ (R01172, EC 1.2.1.10). Catalysed by acetaldehyde dehydrogenase / alcohol dehydrogenase: adhE.
  O-Acetyl-L-homoserine <=> L-Homocysteine. O-Acetyl-L-homoserine + Hydrogen sulfide <=> L-Homocysteine + Acetate (R01287, EC 2.5.1.49). Catalysed by O-acetylhomoserine (thiol)-lyase: MTO69_10150.
  Cob(I)alamin <=> Cobamide coenzyme. ATP + Cob(I)alamin <=> Triphosphate + Cobamide coenzyme (R01492, EC 2.5.1.17). Catalysed by cob(I)alamin adenosyltransferase: cobO.
  Deoxycytidine <=> dCMP. dCMP + H2O <=> Deoxycytidine + Orthophosphate (R01664, EC 3.1.3.5, 3.1.3.89, 3.1.3.-). Catalysed by 5'-nucleotidase: MTO69_14030; 5'/3'-nucleotidase: surE; 5'-deoxynucleotidase: yfbR; pyrimidine 5'-nucleotidase: yjjG; 5'-nucleotidase / UDP-sugar diphosphatase: ushA.
  Pyridoxal <=> Pyridoxamine. Pyridoxamine + H2O + Oxygen <=> Pyridoxal + Ammonia + Hydrogen peroxide (R01710, EC 1.4.3.5). Catalysed by pyridoxamine 5'-phosphate oxidase: pdxH.
  Pyridoxal <=> Pyridoxine. Pyridoxine + Oxygen <=> Pyridoxal + Hydrogen peroxide (R01711, EC 1.4.3.5). Catalysed by pyridoxamine 5'-phosphate oxidase: pdxH.
  (R)-S-Lactoylglutathione <=> (R)-Lactate. (R)-S-Lactoylglutathione + H2O <=> Glutathione + (R)-Lactate (R01736, EC 3.1.2.6). Catalysed by hydroxyacylglutathione hydrolase: gloB (MTO69_03230), MTO69_05755.
  O-Acetyl-L-homoserine <=> L-Homoserine. Acetyl-CoA + L-Homoserine <=> CoA + O-Acetyl-L-homoserine (R01776, EC 2.3.1.31). Catalysed by homoserine O-succinyltransferase/O-acetyltransferase: metA.
  D-Glucosamine <=> D-Glucosamine 6-phosphate. ATP + D-Glucosamine <=> ADP + D-Glucosamine 6-phosphate (R01961, EC 2.7.1.8). Catalysed by glucosamine kinase: MTO69_11260.
  O-Acetyl-L-homoserine <=> L-Homocysteine. O-Acetyl-L-homoserine + Thiosulfate + Thioredoxin + H+ <=> L-Homocysteine + Sulfite + Thioredoxin disulfide + Acetate (R02026). Catalysed by cystathionine gamma-synthase: MTO69_12625; O-acetylhomoserine (thiol)-lyase: MTO69_10150.
  D-Mannitol 1-phosphate <=> D-Fructose 6-phosphate. D-Mannitol 1-phosphate + NAD+ <=> D-Fructose 6-phosphate + NADH + H+ (R00758, EC 1.1.1.17). Catalysed by mannitol-1-phosphate 5-dehydrogenase: MTO69_11705.
  (S)-Lactaldehyde <=> Methylglyoxal. (S)-Lactaldehyde + NAD+ <=> Methylglyoxal + NADH + H+ (R10715, EC 1.1.1.6). Catalysed by glycerol dehydrogenase: MTO69_14845.
  Nicotinamide-beta-riboside <=> Nicotinamide. Nicotinamide-beta-riboside + Orthophosphate <=> Nicotinamide + alpha-D-Ribose 1-phosphate (R02294, EC 2.4.2.1). Catalysed by purine-nucleoside phosphorylase: deoD.
  Nicotinamide-beta-riboside <=> Nicotinamide D-ribonucleotide. Nicotinamide D-ribonucleotide + H2O <=> Nicotinamide-beta-riboside + Orthophosphate (R02323, EC 3.1.3.5). Catalysed by 5'-nucleotidase: MTO69_14030; 5'/3'-nucleotidase: surE; 5'-nucleotidase / UDP-sugar diphosphatase: ushA.
  Nicotinamide D-ribonucleotide <=> NAD+. NAD+ + H2O <=> AMP + Nicotinamide D-ribonucleotide (R00103, EC 3.6.1.22, 3.6.1.9). Catalysed by NAD+ diphosphatase: nudC; nucleoside triphosphate diphosphatase: mazG.
  Nicotinamide D-ribonucleotide <=> NAD+. ATP + Nicotinamide D-ribonucleotide <=> Diphosphate + NAD+ (R00137, EC 2.7.7.18). Catalysed by nicotinate-nucleotide adenylyltransferase: MTO69_15510.
  Nicotinamide D-ribonucleotide <=> Nicotinate D-ribonucleotide. Nicotinamide D-ribonucleotide + H2O <=> Nicotinate D-ribonucleotide + Ammonia (R02322, EC 3.5.1.42). Catalysed by nicotinamide-nucleotide amidase: MTO69_01915.
  Deoxycytidine <=> Deoxyuridine. Deoxycytidine + H2O <=> Deoxyuridine + Ammonia (R02485, EC 3.5.4.5). Catalysed by cytidine deaminase: cdd.
  Deoxyuridine <=> dUMP. ATP + Deoxyuridine <=> ADP + dUMP (R02099, EC 2.7.1.21). Catalysed by thymidine kinase: MTO69_08860.
  Deoxyuridine <=> dUMP. dUMP + H2O <=> Deoxyuridine + Orthophosphate (R02102, EC 3.1.3.5, 3.1.3.89, 3.1.3.-). Catalysed by 5'-nucleotidase: MTO69_14030; 5'/3'-nucleotidase: surE; 5'-deoxynucleotidase: yfbR; pyrimidine 5'-nucleotidase: yjjG; 5'-nucleotidase / UDP-sugar diphosphatase: ushA.
  Deoxyuridine <=> Uracil. Deoxyuridine + Orthophosphate <=> Uracil + 2-Deoxy-D-ribose 1-phosphate (R02484, EC 2.4.2.3, 2.4.2.4, 2.4.2.1). Catalysed by uridine phosphorylase: udp; thymidine phosphorylase: deoA; purine-nucleoside phosphorylase: deoD.
  (R)-S-Lactoylglutathione <=> Methylglyoxal. (R)-S-Lactoylglutathione <=> Glutathione + Methylglyoxal (R02530, EC 4.4.1.5). Catalysed by lactoylglutathione lyase: gloA (MTO69_04015).
  Mannitol <=> D-Mannitol 1-phosphate. Protein N(pi)-phospho-L-histidine + Mannitol <=> Protein histidine + D-Mannitol 1-phosphate (R02704, EC 2.7.1.197). Catalysed by mannitol PTS system EIICBA or EIICB component: MTO69_11700.
  beta-D-Fructose 6-phosphate <=> alpha-D-Glucose 6-phosphate. alpha-D-Glucose 6-phosphate <=> beta-D-Fructose 6-phosphate (R02740, EC 5.3.1.9). Catalysed by glucose-6-phosphate isomerase: pgi.
  2-Deoxy-D-ribose 1-phosphate <=> 2-Deoxy-D-ribose 5-phosphate (R02749, EC 5.4.2.7). Catalysed by phosphopentomutase: MTO69_02845.
  2-Deoxy-D-ribose 5-phosphate <=> D-Glyceraldehyde 3-phosphate. 2-Deoxy-D-ribose 5-phosphate <=> D-Glyceraldehyde 3-phosphate + Acetaldehyde (R01066, EC 4.1.2.4). Catalysed by deoxyribose-phosphate aldolase: deoC (MTO69_02835).
  2-Deoxy-D-ribose 5-phosphate <=> Deoxyribose. 2-Deoxy-D-ribose 5-phosphate + ADP <=> Deoxyribose + ATP (R02750, EC 2.7.1.15). Catalysed by ribokinase: rbsK.
  3-Oxoacyl-[acyl-carrier protein] <=> (3R)-3-Hydroxyacyl-[acyl-carrier protein]. (3R)-3-Hydroxyacyl-[acyl-carrier protein] + NADP+ <=> 3-Oxoacyl-[acyl-carrier protein] + NADPH + H+ (R02767, EC 1.1.1.100). Catalysed by 3-oxoacyl-[acyl-carrier protein] reductase: fabG, MTO69_14600, MTO69_14740, MTO69_16540.
  (3R)-3-Hydroxyacyl-[acyl-carrier protein] <=> trans-2,3-Dehydroacyl-[acyl-carrier protein]. (3R)-3-Hydroxyacyl-[acyl-carrier protein] <=> trans-2,3-Dehydroacyl-[acyl-carrier protein] + H2O (R10208, EC 4.2.1.59). Catalysed by 3-hydroxyacyl-[acyl-carrier protein] dehydratase / trans-2-decenoyl-[acyl-carrier protein] isomerase: fabA; 3-hydroxyacyl-[acyl-carrier-protein] dehydratase: fabZ.
  UDP-N-acetylmuramoyl-L-alanine <=> UDP-N-acetylmuramoyl-L-alanyl-D-glutamate. ATP + UDP-N-acetylmuramoyl-L-alanine + D-Glutamate <=> ADP + Orthophosphate + UDP-N-acetylmuramoyl-L-alanyl-D-glutamate (R02783, EC 6.3.2.9). Catalysed by UDP-N-acetylmuramoylalanine--D-glutamate ligase: murD (MTO69_02700).
  UDP-N-acetylmuramoyl-L-alanyl-gamma-D-glutamyl-L-lysine <=> UDPMurNAc(oyl-L-Ala-D-gamma-Glu-L-Lys-D-Ala-D-Ala). ATP + UDP-N-acetylmuramoyl-L-alanyl-gamma-D-glutamyl-L-lysine + D-Alanyl-D-alanine <=> ADP + Orthophosphate + UDPMurNAc(oyl-L-Ala-D-gamma-Glu-L-Lys-D-Ala-D-Ala) (R04573, EC 6.3.2.10). Catalysed by UDP-N-acetylmuramoyl-tripeptide--D-alanyl-D-alanine ligase: murF.
  UDPMurNAc(oyl-L-Ala-D-gamma-Glu-L-Lys-D-Ala-D-Ala) <=> MurAc(oyl-L-Ala-D-gamma-Glu-L-Lys-D-Ala-D-Ala)-diphospho-undecaprenol. UDPMurNAc(oyl-L-Ala-D-gamma-Glu-L-Lys-D-Ala-D-Ala) + di-trans,poly-cis-Undecaprenyl phosphate <=> UMP + MurAc(oyl-L-Ala-D-gamma-Glu-L-Lys-D-Ala-D-Ala)-diphospho-undecaprenol (R05629, EC 2.7.8.13). Catalysed by phospho-N-acetylmuramoyl-pentapeptide-transferase: mraY.
  MurAc(oyl-L-Ala-D-gamma-Glu-L-Lys-D-Ala-D-Ala)-diphospho-undecaprenol <=> Undecaprenyl-diphospho-N-acetylmuramoyl-(N-acetylglucosamine)-L-alanyl-gamma-D-glutamyl-L-lysyl-D-alanyl-D-alanine. MurAc(oyl-L-Ala-D-gamma-Glu-L-Lys-D-Ala-D-Ala)-diphospho-undecaprenol + UDP-N-acetyl-alpha-D-glucosamine <=> Undecaprenyl-diphospho-N-acetylmuramoyl-(N-acetylglucosamine)-L-alanyl-gamma-D-glutamyl-L-lysyl-D-alanyl-D-alanine + UDP (R05662, EC 2.4.1.227). Catalysed by UDP-N-acetylglucosamine--N-acetylmuramyl-(pentapeptide) pyrophosphoryl-undecaprenol N-acetylglucosamine transferase: murG.
  XTP <=> Xanthosine 5'-phosphate. XTP + H2O <=> Xanthosine 5'-phosphate + Diphosphate (R02720, EC 3.6.1.66). Catalysed by XTP/dITP diphosphohydrolase: MTO69_11850.
  Pantetheine <=> Pantetheine 4'-phosphate. ATP + Pantetheine <=> ADP + Pantetheine 4'-phosphate (R02971, EC 2.7.1.33). Catalysed by type I pantothenate kinase: coaA.
  3-Mercaptolactate <=> Mercaptopyruvate. 3-Mercaptolactate + NAD+ <=> Mercaptopyruvate + NADH + H+ (R03104, EC 1.1.1.27). Catalysed by L-lactate dehydrogenase: MTO69_06110.
  UDP-N-acetylmuramoyl-L-alanine <=> UDP-N-acetylmuramate. ATP + UDP-N-acetylmuramate + L-Alanine <=> ADP + Orthophosphate + UDP-N-acetylmuramoyl-L-alanine (R03193, EC 6.3.2.8). Catalysed by UDP-N-acetylmuramate--alanine ligase: murC (MTO69_02715).
  O-Acetyl-L-homoserine <=> L-Cystathionine. O-Acetyl-L-homoserine + L-Cysteine <=> L-Cystathionine + Acetate (R03217, EC 2.5.1.48). Catalysed by cystathionine gamma-synthase: MTO69_12625.
  3-Hydroxyphenylacetate <=> 3,4-Dihydroxyphenylacetate. 3-Hydroxyphenylacetate + Oxygen + NADH + H+ <=> 3,4-Dihydroxyphenylacetate + NAD+ + H2O (R03299, EC 1.14.14.9). Catalysed by flavin reductase (NADH): hpaC.
  2',3'-Cyclic AMP <=> 3'-AMP. 2',3'-Cyclic AMP + H2O <=> 3'-AMP (R03537, EC 3.1.4.16). Catalysed by 2',3'-cyclic-nucleotide 2'-phosphodiesterase / 3'-nucleotidase: cpdB (MTO69_12170).
  3'-AMP <=> Adenosine. 3'-AMP + H2O <=> Adenosine + Orthophosphate (R01562, EC 3.1.3.6). Catalysed by 2',3'-cyclic-nucleotide 2'-phosphodiesterase / 3'-nucleotidase: cpdB; 5'/3'-nucleotidase: surE.
  2',3'-Cyclic UMP <=> 3'-UMP. 2',3'-Cyclic UMP + H2O <=> 3'-UMP (R03538, EC 3.1.4.16). Catalysed by 2',3'-cyclic-nucleotide 2'-phosphodiesterase / 3'-nucleotidase: cpdB.
  3'-UMP <=> Uridine. 3'-UMP + H2O <=> Uridine + Orthophosphate (R01877, EC 3.1.3.6). Catalysed by 2',3'-cyclic-nucleotide 2'-phosphodiesterase / 3'-nucleotidase: cpdB; 5'/3'-nucleotidase: surE.
  Carbamate <=> Carbamoyl phosphate. ATP + Carbamate <=> ADP + Carbamoyl phosphate (R01395, EC 2.7.2.2, 6.3.5.5). Catalysed by carbamate kinase: arcC; carbamoyl-phosphate synthase large subunit: carB; carbamoyl-phosphate synthase small subunit: carA.
  Glutaminyl-tRNA <=> L-Glutamine. ATP + L-Glutamine + tRNA(Gln) <=> AMP + Diphosphate + Glutaminyl-tRNA (R03652, EC 6.1.1.18). Catalysed by glutaminyl-tRNA synthetase: glnS (MTO69_09795).
  Phylloquinone <=> Phylloquinol. Phylloquinone + NADH + H+ <=> Phylloquinol + NAD+ (R03816, EC 1.6.5.2). Catalysed by NAD(P)H dehydrogenase (quinone): wrbA.
  2',3'-Cyclic CMP <=> 3'-CMP. 2',3'-Cyclic CMP + H2O <=> 3'-CMP (R03929, EC 3.1.4.16). Catalysed by 2',3'-cyclic-nucleotide 2'-phosphodiesterase / 3'-nucleotidase: cpdB.
  3'-CMP <=> Cytidine. 3'-CMP + H2O <=> Cytidine + Orthophosphate (R02370, EC 3.1.3.6). Catalysed by 2',3'-cyclic-nucleotide 2'-phosphodiesterase / 3'-nucleotidase: cpdB; 5'/3'-nucleotidase: surE.
  3-Hydroxyisovaleryl-CoA <=> 3-Methylcrotonyl-CoA. 3-Hydroxyisovaleryl-CoA <=> 3-Methylcrotonyl-CoA + H2O (R04137, EC 4.2.1.17). Catalysed by 3-hydroxyacyl-CoA dehydrogenase / enoyl-CoA hydratase / 3-hydroxybutyryl-CoA epimerase: fadJ; 3-hydroxyacyl-CoA dehydrogenase / enoyl-CoA hydratase / 3-hydroxybutyryl-CoA epimerase / enoyl-CoA isomerase: fadB.
  Globoside <=> alpha-D-Galactosyl-(1->4)-beta-D-galactosyl-(1->4)-beta-D-glucosyl-(1<->1)-ceramide. alpha-D-Galactosyl-(1->4)-beta-D-galactosyl-(1->4)-beta-D-glucosyl-(1<->1)-ceramide + N-Acetyl-D-galactosamine <=> Globoside + H2O (R04184, EC 3.2.1.52). Catalysed by hexosaminidase: MTO69_09830, MTO69_11265.
  alpha-D-Galactosyl-(1->4)-beta-D-galactosyl-(1->4)-beta-D-glucosyl-(1<->1)-ceramide <=> Lactosylceramide. alpha-D-Galactosyl-(1->4)-beta-D-galactosyl-(1->4)-beta-D-glucosyl-(1<->1)-ceramide + H2O <=> D-Galactose + Lactosylceramide (R03618, EC 3.2.1.22). Catalysed by alpha-galactosidase: MTO69_08635, MTO69_10630.
  (2S,3S)-3-Hydroxy-2-methylbutanoyl-CoA <=> 2-Methylacetoacetyl-CoA. (2S,3S)-3-Hydroxy-2-methylbutanoyl-CoA + NAD+ <=> 2-Methylacetoacetyl-CoA + NADH + H+ (R04203, EC 1.1.1.35). Catalysed by 3-hydroxyacyl-CoA dehydrogenase / enoyl-CoA hydratase / 3-hydroxybutyryl-CoA epimerase: fadJ; 3-hydroxyacyl-CoA dehydrogenase / enoyl-CoA hydratase / 3-hydroxybutyryl-CoA epimerase / enoyl-CoA isomerase: fadB.
  (2S,3S)-3-Hydroxy-2-methylbutanoyl-CoA <=> 2-Methylbut-2-enoyl-CoA. (2S,3S)-3-Hydroxy-2-methylbutanoyl-CoA <=> 2-Methylbut-2-enoyl-CoA + H2O (R04204, EC 4.2.1.17). Catalysed by 3-hydroxyacyl-CoA dehydrogenase / enoyl-CoA hydratase / 3-hydroxybutyryl-CoA epimerase: fadJ; 3-hydroxyacyl-CoA dehydrogenase / enoyl-CoA hydratase / 3-hydroxybutyryl-CoA epimerase / enoyl-CoA isomerase: fadB.
  N-Acetyl-D-galactosaminyl-(N-acetylneuraminyl)-D-galactosyl-D-glucosylceramide <=> GM3. N-Acetyl-D-galactosaminyl-(N-acetylneuraminyl)-D-galactosyl-D-glucosylceramide + H2O <=> GM3 + N-Acetyl-D-galactosamine (R04586, EC 3.2.1.52). Catalysed by hexosaminidase: MTO69_09830, MTO69_11265.
  L-Selenocysteine <=> L-Selenocystathionine. O-Phosphorylhomoserine + L-Selenocysteine <=> L-Selenocystathionine + Orthophosphate (R04944, EC 2.5.1.48). Catalysed by cystathionine gamma-synthase: MTO69_12625.
  L-Selenocystathionine <=> Selenohomocysteine. L-Selenocystathionine + H2O <=> Selenohomocysteine + Ammonia + Pyruvate (R04941, EC 4.4.1.13). Catalysed by cysteine-S-conjugate beta-lyase: MTO69_08025.
  Selenohomocysteine <=> L-Selenomethionine. Selenohomocysteine + 5-Methyltetrahydropteroyltri-L-glutamate <=> L-Selenomethionine + Tetrahydropteroyltri-L-glutamate (R09365, EC 2.1.1.13, 2.1.1.14). Catalysed by 5-methyltetrahydrofolate--homocysteine methyltransferase: metH; 5-methyltetrahydropteroyltriglutamate--homocysteine methyltransferase: metE.
  L-Selenomethionine <=> Selenomethionyl-tRNA(Met). ATP + L-Selenomethionine + tRNA(Met) <=> AMP + Diphosphate + Selenomethionyl-tRNA(Met) (R04773, EC 6.1.1.10). Catalysed by methionyl-tRNA synthetase: metG (MTO69_04145).
  L-Selenocysteine <=> L-Selenocystathionine. O-Succinyl-L-homoserine + L-Selenocysteine <=> L-Selenocystathionine + Succinate (R04946, EC 2.5.1.48). Catalysed by cystathionine gamma-synthase: MTO69_12625.
  GA2 <=> Lactosylceramide. GA2 + H2O <=> Lactosylceramide + N-Acetyl-D-galactosamine (R03492, EC 3.2.1.52). Catalysed by hexosaminidase: MTO69_09830, MTO69_11265.
  2',3'-Cyclic GMP <=> Guanosine 3'-phosphate. 2',3'-Cyclic GMP + H2O <=> Guanosine 3'-phosphate (R05135, EC 3.1.4.16). Catalysed by 2',3'-cyclic-nucleotide 2'-phosphodiesterase / 3'-nucleotidase: cpdB.
  Guanosine 3'-phosphate <=> Guanosine. Guanosine 3'-phosphate + H2O <=> Guanosine + Orthophosphate (R02148, EC 3.1.3.6). Catalysed by 2',3'-cyclic-nucleotide 2'-phosphodiesterase / 3'-nucleotidase: cpdB; 5'/3'-nucleotidase: surE.
  trans-3-Chloroallyl aldehyde <=> trans-3-Chloro-2-propene-1-ol. trans-3-Chloro-2-propene-1-ol + NAD+ <=> trans-3-Chloroallyl aldehyde + NADH + H+ (R05233, EC 1.1.1.1). Catalysed by S-(hydroxymethyl)glutathione dehydrogenase / alcohol dehydrogenase: MTO69_09920; acetaldehyde dehydrogenase / alcohol dehydrogenase: adhE; alcohol dehydrogenase: yiaY.
  cis-3-Chloroallyl aldehyde <=> cis-3-Chloro-2-propene-1-ol. cis-3-Chloro-2-propene-1-ol + NAD+ <=> cis-3-Chloroallyl aldehyde + NADH + H+ (R05234, EC 1.1.1.1). Catalysed by S-(hydroxymethyl)glutathione dehydrogenase / alcohol dehydrogenase: MTO69_09920; acetaldehyde dehydrogenase / alcohol dehydrogenase: adhE; alcohol dehydrogenase: yiaY.
  Reduced riboflavin <=> Riboflavin. Reduced riboflavin + NADP+ <=> Riboflavin + NADPH + H+ (R05707, EC 1.5.1.41). Catalysed by NAD(P)H-flavin reductase: fre.
  L-Allothreonine <=> Glycine. L-Allothreonine <=> Glycine + Acetaldehyde (R06171, EC 4.1.2.48). Catalysed by threonine aldolase: ltaE.
  FADH2 <=> FAD. FADH2 + NAD+ <=> FAD + NADH + H+ (R09748, EC 1.5.1.36). Catalysed by flavin reductase (NADH): hpaC.
  Reduced riboflavin <=> Riboflavin. Reduced riboflavin + NAD+ <=> Riboflavin + NADH + H+ (R09750, EC 1.5.1.36, 1.5.1.41). Catalysed by flavin reductase (NADH): hpaC; NAD(P)H-flavin reductase: fre.
  Linamarin <=> Acetone cyanohydrin. Linamarin + H2O <=> Acetone cyanohydrin + beta-D-Glucose (R10040, EC 3.2.1.21). Catalysed by beta-glucosidase: MTO69_15945.
  Propane-1,2-diol <=> Hydroxyacetone. Propane-1,2-diol + NAD+ <=> Hydroxyacetone + NADH + H+ (R10717, EC 1.1.1.6). Catalysed by glycerol dehydrogenase: MTO69_14845.
  (S)-2-Aminobutanoate <=> 2-Oxobutanoate. (S)-2-Aminobutanoate + 2-Oxoglutarate <=> 2-Oxobutanoate + L-Glutamate (R10991, EC 2.6.1.42). Catalysed by branched-chain amino acid aminotransferase: ilvE.
  (S)-2-Aminobutanoate <=> gamma-L-Glutamyl-L-2-aminobutyrate. ATP + L-Glutamate + (S)-2-Aminobutanoate <=> ADP + Orthophosphate + gamma-L-Glutamyl-L-2-aminobutyrate (R10993, EC 6.3.2.2). Catalysed by glutamate---cysteine ligase: gshA.
  gamma-L-Glutamyl-L-2-aminobutyrate <=> Ophthalmate. ATP + gamma-L-Glutamyl-L-2-aminobutyrate + Glycine <=> ADP + Orthophosphate + Ophthalmate (R10994, EC 6.3.2.3). Catalysed by glutathione synthase: gshB.
  Isomaltose <=> D-Glucose. Isomaltose + H2O <=> alpha-D-Glucose + D-Glucose (R01718, EC 3.2.1.10). Catalysed by oligo-1,6-glucosidase: MTO69_16985.
  H. pylori KDO2-lipid IVA <=> Stearoyl-KDO2-lipid IVA. Octadecanoyl-[acyl-carrier protein] + H. pylori KDO2-lipid IVA <=> Stearoyl-KDO2-lipid IVA + Acyl-carrier protein (R12193, EC 2.3.1.-). Catalysed by Kdo2-lipid IVA lauroyltransferase/acyltransferase: MTO69_00510.
  Acyl-[acyl-carrier protein] <=> Acyl phosphate. Acyl-[acyl-carrier protein] + Orthophosphate <=> Acyl phosphate + Acyl-carrier protein (R12240, EC 2.3.1.274). Catalysed by phosphate acyltransferase: plsX (MTO69_04610).
  Daidzin <=> Daidzein. Daidzin + H2O <=> Daidzein + beta-D-Glucose (R13051, EC 3.2.1.21). Catalysed by beta-glucosidase: MTO69_15945.
  Acyl-[acyl-carrier protein] + Malonyl-[acyl-carrier protein] <=> 3-Oxoacyl-[acyl-carrier protein] + CO2 + Acyl-carrier protein (R02768, EC 2.3.1.179, 2.3.1.41). Catalysed by 3-oxoacyl-[acyl-carrier-protein] synthase I: fabB, MTO69_16530; 3-oxoacyl-[acyl-carrier-protein] synthase II: fabF, MTO69_16545.

## Other genes on the map
  ccoN (MTO69_06965): cytochrome-c oxidase, cbb3-type subunit I [K00404; EC 7.1.1.9]
  ccoO (MTO69_06960): cytochrome c oxidase cbb3-type subunit II [K00405]
  ccoP (MTO69_06950): cytochrome c oxidase cbb3-type subunit III [K00406]
  petA (MTO69_02615): ubiquinol-cytochrome c reductase iron-sulfur subunit [K00411; EC 7.1.1.8]
  cydX (MTO69_08605): cytochrome bd-I oxidase subunit CydX [K00424; EC 7.1.1.7]
  MTO69_14330: fatty acid desaturase [K00507; EC 1.14.19.1]
  atpB (MTO69_13555): F-type H+-transporting ATPase subunit a [K02108]
  atpF (MTO69_13545): F-type H+-transporting ATPase subunit b [K02109]
  atpE (MTO69_13550): F-type H+-transporting ATPase subunit c [K02110]
  atpA (MTO69_13535): F0F1 ATP synthase subunit alpha [K02111; EC 7.1.2.2, 7.2.2.1]
  atpD (MTO69_13525): F0F1 ATP synthase subunit beta [K02112; EC 7.1.2.2, 7.2.2.1]
  atpH (MTO69_13540): F-type H+-transporting ATPase subunit delta [K02113]
  atpG (MTO69_13530): F-type H+-transporting ATPase subunit gamma [K02115]
  ctaD (MTO69_17505): cytochrome c oxidase subunit I [K02274; EC 7.1.1.9]
  coxB (MTO69_17500): cytochrome c oxidase subunit II [K02275; EC 7.1.1.9]
  MTO69_17515: cytochrome c oxidase subunit 3 [K02276; EC 7.1.1.9]
  nagB (MTO69_15915): glucosamine-6-phosphate deaminase [K02564; EC 3.5.99.6]
  waaF (MTO69_00610): lipopolysaccharide heptosyltransferase II [K02843; EC 2.4.99.24]
  MTO69_00620: O-antigen ligase family protein [K02847; EC 2.4.99.26]
  torC (MTO69_08650): trimethylamine-N-oxide reductase (cytochrome c), cytochrome c-type subunit TorC [K03532]
  torD (MTO69_08785): TorA specific chaperone [K03533]
  MTO69_02680: penicillin-binding transpeptidase domain-containing protein [K03587; EC 3.4.16.4]
  MTO69_05050: NAD(P)\/FAD-dependent oxidoreductase [K03885; EC 1.6.5.9]
  mrcB (MTO69_11320): penicillin-binding protein 1B [K05365; EC 2.4.99.28, 3.4.16.4]
  MTO69_01020: PBP1A family penicillin-binding protein [K05366; EC 2.4.99.28, 3.4.16.4]
  mrdA (MTO69_03415): penicillin-binding protein 2 [K05515; EC 3.4.16.4]
  MTO69_03400: serine hydrolase [K07258; EC 3.4.16.4]
  MTO69_15405: D-alanyl-D-alanine carboxypeptidase [K07258; EC 3.4.16.4]
  dacB (MTO69_11175): serine-type D-Ala-D-Ala carboxypeptidase [K07259; EC 3.4.16.4, 3.4.21.-]
  MTO69_14855: alpha-glucosidase [K15922; EC 3.2.1.199]

The pathway described above: Metabolic pathways - Vibrio sinaloensis
KEGG pathway vsi01100

## Modules complete in this genome
  Valine/isoleucine biosynthesis, pyruvate => valine / 2-oxobutanoate => isoleucine (M00019)
  Serine biosynthesis, glycerate-3P => serine (M00020)
  Cysteine biosynthesis, serine => cysteine (M00021)
  Shikimate pathway, phosphoenolpyruvate + erythrose-4P => chorismate (M00022)
  Tryptophan biosynthesis, chorismate => tryptophan (M00023)
  Phenylalanine biosynthesis, chorismate => phenylpyruvate => phenylalanine (M00024)
  Tyrosine biosynthesis, chorismate => HPP => tyrosine (M00025)
  Riboflavin biosynthesis, plants and bacteria, GTP => riboflavin/FMN/FAD (M00125)
  Tetrahydrofolate biosynthesis, GTP => THF (M00126)
  Fumarate reductase, prokaryotes (M00150)
  Histidine biosynthesis, PRPP => histidine (M00026)
  Ornithine biosynthesis, glutamate => ornithine (M00028)
  Thiamine biosynthesis, prokaryotes, AIR (+ DXP/tyrosine) => TMP/TPP (M00127)
  De novo purine biosynthesis, PRPP + glutamine => IMP (M00048)
  Adenine ribonucleotide biosynthesis, IMP => ADP,ATP (M00049)
  Guanine ribonucleotide biosynthesis, IMP => GDP,GTP (M00050)
  De novo pyrimidine biosynthesis, glutamine (+ PRPP) => UMP (M00051)
  Pyrimidine ribonucleotide biosynthesis, UMP => UDP/UTP,CDP/CTP (M00052)
  Cytochrome c oxidase, cbb3-type (M00156)
  Ectoine biosynthesis, aspartate => ectoine (M00033)
  Deoxyribonucleotide biosynthesis, ADP/GDP/CDP/UDP => dATP/dGTP/dCTP/dUTP (M00053)
  beta-Oxidation, acyl-CoA synthesis (M00086)
  KDO2-lipid A biosynthesis, Raetz pathway, LpxL-LpxM type (M00060)
  CMP-KDO biosynthesis, ribulose-5P => CMP-KDO (M00063)
  ADP-LDmanHep biosynthesis, sedoheptulose-7P => ADP-LDmanHep (M00064)
  C1-unit interconversion, prokaryotes (M00140)
  Cytochrome bd ubiquinol oxidase (M00153)
  Tyrosine degradation, tyrosine => homogentisate (M00044)
  Histidine degradation, histidine => N-formiminoglutamate => glutamate (M00045)
  Succinate dehydrogenase, prokaryotes (M00149)
  Citrate cycle, first carbon oxidation, oxaloacetate => 2-oxoglutarate (M00010)
  Citrate cycle, second carbon oxidation, 2-oxoglutarate => oxaloacetate (M00011)
  Glyoxylate cycle (M00012)
  Glycolysis, core module involving three-carbon compounds (M00002)
  Gluconeogenesis, oxaloacetate => fructose-6P (M00003)
  Pentose phosphate pathway (Pentose phosphate cycle) (M00004)
  PRPP biosynthesis, ribose-5P => PRPP (M00005)
  Pentose phosphate pathway, oxidative phase, glucose-6P => ribulose-5P (M00006)
  NAD biosynthesis, aspartate => quinolinate => NAD (M00115)
  Menaquinone biosynthesis, chorismate (+ polyprenyl-PP) => menaquinol (M00116)
  Ubiquinone biosynthesis, prokaryotes, chorismate (+ polyprenyl-PP) => ubiquinol (M00117)
  Glutathione biosynthesis, glutamate => glutathione (M00118)
  Pentose phosphate pathway, non-oxidative phase, fructose-6P => ribose-5P (M00007)
  Entner-Doudoroff pathway, glucose-6P => glyceraldehyde-3P + pyruvate (M00008)
  Citrate cycle (TCA cycle, Krebs cycle) (M00009)
  Proline biosynthesis, glutamate => proline (M00015)
  Lysine biosynthesis, succinyl-DAP pathway, aspartate => lysine (M00016)
  Methionine biosynthesis, aspartate => homoserine => methionine (M00017)
  Threonine biosynthesis, aspartate => homoserine => threonine (M00018)
  Coenzyme A biosynthesis, pantothenate => CoA (M00120)
  Heme biosynthesis, plants and bacteria, glutamate => heme (M00121)
  Cobalamin biosynthesis, cobyrinate a,c-diamide => cobalamin (M00122)
  Biotin biosynthesis, pimeloyl-ACP/CoA => biotin (M00123)
  Pyridoxal phosphate biosynthesis, erythrose-4P => pyridoxal-P (M00124)
  Assimilatory sulfate reduction, sulfate => H2S (M00176)
  Homoprotocatechuate degradation, homoprotocatechuate => 2-oxohept-3-enedioate (M00533)
  Cytochrome bc1 complex respiratory unit (M00151)
  Cytochrome c oxidase, prokaryotes (M00155)
  Betaine biosynthesis, choline => betaine (M00555)
  Glycine cleavage system (M00621)
  Galactose degradation, Leloir pathway, galactose => alpha-D-glucose-1P (M00632)
  UDP-Gal biosynthesis, Gal => UDP-Gal (M00554)
  Dissimilatory nitrate reduction, nitrate => ammonia (M00530)
  Isoleucine biosynthesis, threonine => 2-oxobutanoate => isoleucine (M00570)
  F-type ATPase, prokaryotes and chloroplasts (M00157)
  Phosphate acetyltransferase-acetate kinase pathway, acetyl-CoA => acetate (M00579)
  Leucine biosynthesis, 2-oxoisovalerate => 2-oxoisocaproate (M00432)
  Fatty acid biosynthesis, initiation (M00082)
  Fatty acid biosynthesis, elongation (M00083)
  CAM (Crassulacean acid metabolism), dark (M00168)
  Pyruvate oxidation, pyruvate => acetyl-CoA (M00307)
  beta-Oxidation (M00087)
  Phosphatidylethanolamine (PE) biosynthesis, PA => PS => PE (M00093)
  Arginine biosynthesis, ornithine => arginine (M00844)
  Glycogen degradation, glycogen => glucose-6P (M00855)
  dTDP-L-Rha biosynthesis, Glc-1P => dTDP-L-Rha (M00793)
  Glycogen biosynthesis, glucose-1P => glycogen/starch (M00854)
  Lipoic acid biosynthesis, plants and bacteria, octanoyl-ACP => dihydrolipoyl-E2/H (M00881)
  Molybdenum cofactor biosynthesis, GTP => molybdenum cofactor (M00880)
  UDP-L-FucNAc biosynthesis, UDP-GlcNAc => UDP-L-FucNAc (M00923)
  Proline degradation, proline => glutamate (M00970)
  Guanine ribonucleotide degradation, GMP => Urate (M00959)
  UDP-GlcNAc biosynthesis, prokaryotes, Fru-6P => UDP-GlcNAc (M00909)
  Adenine ribonucleotide degradation, AMP => Urate (M00958)
  Aerobactin biosynthesis, lysine => aerobactin (M00918)
  UDP-MurNAc biosynthesis, Fru-6P => UDP-MurNAc (M00995)
  PreQ1 biosynthesis, GTP => 7-Aminomethyl-7-deazaguanine (M00988)
  Methylcitrate cycle (M00982)
